Pseudomonas_aeruginosa_W45909_SEED_model (liaochen1988/Source_code_for_Pseudomonas_Metabolomics_Paper): Carbon fixation in photosynthetic organisms
Organism: Pseudomonas aeruginosa
5 reactions and 6 genes.
The model file names no subsystems; reactions are grouped by the subsystem or pathway that their identifiers have in BiGG, VMH, KEGG or MetaCyc, so a group may be only a fragment of its pathway.

1. ATP:D-ribulose-5-phosphate 1-phosphotransferase (rxn01111_c0), EC 2.7.1.19
   ATP + D-Ribulose5-phosphate <=> ADP + H+ + D-Ribulose 1,5-bisphosphate  (cytosol_0)
   Genes: fig|287.6636.peg.3380

2. Sedoheptulose 1,7-bisphosphate D-glyceraldehyde-3-phosphate-lyase (rxn01334_c0), EC 4.1.2.-, 4.1.2.13
   Sedoheptulose 1,7-bisphosphate <=> Glycerone-phosphate + D-Erythrose4-phosphate  (cytosol_0)
   Genes: fig|287.6636.peg.589

3. D Fructose 6 phosphate D glyceraldehyde 3 phosphate glycolaldehyde transferase (rxn00785_c0), EC 2.2.1.1
   D-fructose-6-phosphate + Glyceraldehyde3-phosphate <=> D-Xylulose5-phosphate + D-Erythrose4-phosphate  (cytosol_0)
   Genes: fig|287.6636.peg.582

4. Sedoheptulose 1,7-bisphosphate 1-phosphohydrolase (rxn01345_c0), EC 3.1.3.11, 3.1.3.37
   H2O + Sedoheptulose 1,7-bisphosphate => Phosphate + Sedoheptulose7-phosphate  (cytosol_0)
   Genes: fig|287.6636.peg.6

5. D fructose 6 phosphate D erythrose 4 phosphate lyase adding phosphate acetyl phosphate forming (rxn00548_c0), EC 4.1.2.22
   Phosphate + D-fructose-6-phosphate => H2O + Acetylphosphate + D-Erythrose4-phosphate  (cytosol_0)
   Genes: fig|287.6636.peg.2587 or fig|287.6636.peg.1485

Genes: fig|287.6636.peg.3380, fig|287.6636.peg.589, fig|287.6636.peg.6, fig|287.6636.peg.2587, fig|287.6636.peg.1485, fig|287.6636.peg.582